Path2Models BMID000000141372: Pentose phosphate pathway
Organism: Actinobacillus pleuropneumoniae serotype 5b (strain L20)
24 reactions and 39 genes.
The model assigns no subsystems; reactions are grouped by the KEGG pathway of their KEGG reaction, so a group may be only a fragment of its pathway. Arrows are two-way because the pipeline did not curate directions.

1. D-fructose-1,6-bisphosphate D-glyceraldehyde-3-phosphate-lyase (glycerone-phosphate-forming) (MNXR2184_i), EC 4.1.2.13
   D-fructofuranose 1,6-bisphosphate(4-) ⇌ D-glyceraldehyde 3-phosphate + glycerone phosphate  (intracellular)
   Genes: APL_1250 or MetaCyc_GHV7_1265_MONOMER
   KEGG R01068, R01070

2. 2-dehydro-3-deoxy-D-gluconate-6-phosphate D-glyceraldehyde-3-phosphate-lyase (MNXR1488_i), EC 4.1.2.-, 4.1.2.14
   pyruvate + D-glyceraldehyde 3-phosphate ⇌ 2-dehydro-3-deoxy-6-phosphonato-D-gluconate(3-)  (intracellular)
   Genes: APL_1018 or MetaCyc_GHV7_1032_MONOMER
   KEGG R05605

3. ATP:2-dehydro-3-deoxy-D-gluconate 6-phosphotransferase (MNXR1485_i), EC 2.7.1.45
   H(+) + 2-dehydro-3-deoxy-6-phosphonato-D-gluconate(3-) + ADP ⇌ ATP + 2-dehydro-3-deoxy-D-gluconate  (intracellular)
   Genes: APL_1019 or MetaCyc_GHV7_1033_MONOMER
   KEGG R01541

4. 6-Phospho-D-gluconate hydro-lyase(2-dehydro-3-deoxy-6-phospho-D-gluconate-forming) (MNXR1874_i), EC 4.2.1.12
   H2O + 2-dehydro-3-deoxy-6-phosphonato-D-gluconate(3-) ⇌ 6-phosphonatooxy-D-gluconate  (intracellular)
   Genes: MetaCyc_GHV7_102_MONOMER
   KEGG R02036

5. 6-phospho-D-gluconate:NADP+ 2-oxidoreductase (decarboxylating) (MNXR2793_i), EC 1.1.1.-, 1.1.1.44
   CO(2) + D-ribulose 5-phosphate(2-) + NADPH ⇌ 6-phosphonatooxy-D-gluconate + NADP(+)  (intracellular)
   Genes: APL_1305 or MetaCyc_GHV7_1327_MONOMER
   KEGG R01528

6. 6-Phospho-D-glucono-1,5-lactone lactonohydrolase (MNXR4190_i), EC 3.1.1.31
   H2O + 6-O-phosphono-D-glucono-1,5-lactone ⇌ H(+) + 6-phosphonatooxy-D-gluconate  (intracellular)
   Genes: APL_1310 or MetaCyc_GHV7_1331_MONOMER
   KEGG R02035

7. ATP:D-Gluconate 6-phosphotransferase (MNXR2794_i), EC 2.7.1.12
   H(+) + 6-phosphonatooxy-D-gluconate + ADP ⇌ ATP + D-gluconate  (intracellular)
   Genes: APL_1666 or MetaCyc_GHV7_1722_MONOMER
   KEGG R01737

8. D-Glucono-1,5-lactone lactonohydrolase (MNXR5689_i), EC 3.1.1.17
   H2O + D-glucono-1,5-lactone ⇌ H(+) + D-gluconate  (intracellular)
   Genes: APL_1565
   KEGG R01519

9. D-glucose-6-phosphate:NADP+ 1-oxidoreductase (MNXR2456_i), EC 1.1.1.49
   H(+) + 6-O-phosphono-D-glucono-1,5-lactone + NADPH ⇌ NADP(+) + beta-D-glucose 6-phosphate(2-)  (intracellular)
   Genes: APL_1311 or MetaCyc_GHV7_1332_MONOMER
   KEGG R00835, R02736

10. alpha-D-Glucose 6-phosphate ketol-isomerase (MNXR6501_i), EC 5.1.3.15, 5.3.1.9
   alpha-D-glucose 6-phosphate(2-) ⇌ beta-D-glucose 6-phosphate(2-)  (intracellular)
   Genes: APL_1137 or APL_1919
   KEGG R02739

11. 2-deoxy-D-ribose-5-phosphate acetaldehyde-lyase (D-glyceraldehyde-3-phosphate-forming) (MNXR1794_i), EC 4.1.2.4
   D-glyceraldehyde 3-phosphate + acetaldehyde ⇌ 2-deoxy-D-ribofuranose 5-phosphate(2-)  (intracellular)
   Genes: APL_1015 or MetaCyc_GHV7_1029_MONOMER
   KEGG R01066

12. R02750 (MNXR34453_i), EC 2.7.1.15
   H(+) + 2-deoxy-D-ribofuranose 5-phosphate(2-) + ADP ⇌ ATP + Deoxyribose  (intracellular)
   Genes: APL_1673
   KEGG R02750

13. 2-deoxy-D-ribose 1-phosphate 1,5-phosphomutase (MNXR4396_i), EC 5.4.2.7
   2-deoxy-alpha-D-ribose 1-phosphate(2-) ⇌ 2-deoxy-D-ribofuranose 5-phosphate(2-)  (intracellular)
   Genes: MetaCyc_GHV7_600_MONOMER
   KEGG R02749

14. Sedoheptulose-7-phosphate:D-glyceraldehyde-3-phosphate glycolaldehyde transferase (MNXR56324_i), EC 2.2.1.1
   sedoheptulose 7-phosphate(2-) + D-glyceraldehyde 3-phosphate ⇌ D-xylulose 5-phosphate(2-) + D-ribose 5-phosphate  (intracellular)
   Genes: APL_0983 or MetaCyc_GHV7_997_MONOMER
   KEGG R01641

15. ATP:D-ribose-5-phosphate diphosphotransferase (MNXR55861_i), EC 2.7.6.1
   H(+) + AMP + 5-phosphoribosyl diphosphate ⇌ ATP + D-ribose 5-phosphate  (intracellular)
   Genes: APL_0775 or MetaCyc_GHV7_787_MONOMER
   KEGG R01049

16. ATP:D-ribose 5-phosphotransferase (MNXR57089_i), EC 2.7.1.15
   H(+) + ADP + D-ribose 5-phosphate ⇌ ATP + beta-D-ribose  (intracellular)
   Genes: APL_1673
   KEGG R01051

17. D-ribose-5-phosphate aldose-ketose-isomerase (MNXR55894_i), EC 5.3.1.20, 5.3.1.6
   D-ribulose 5-phosphate(2-) ⇌ D-ribose 5-phosphate  (intracellular)
   Genes: APL_1453 or MetaCyc_GHV7_1488_MONOMER
   KEGG R01056

18. D-Ribulose-5-phosphate 3-epimerase (MNXR4653_i), EC 5.1.3.1
   D-xylulose 5-phosphate(2-) ⇌ D-ribulose 5-phosphate(2-)  (intracellular)
   Genes: APL_1820 or MetaCyc_GHV7_1883_MONOMER
   KEGG R01529

19. D-Fructose 6-phosphate:D-glyceraldehyde-3-phosphate glycolaldehyde transferase (MNXR35646_i), EC 2.2.1.1
   D-xylulose 5-phosphate(2-) + D-erythrose 4-phosphate(2-) ⇌ D-glyceraldehyde 3-phosphate + beta-D-fructofuranose 6-phosphate(2-)  (intracellular)
   Genes: APL_0983 or MetaCyc_GHV7_997_MONOMER
   KEGG R01067, R01830

20. sedoheptulose-7-phosphate:D-glyceraldehyde-3-phosphate glyceronetransferase (MNXR35645_i), EC 2.2.1.2
   D-erythrose 4-phosphate(2-) + beta-D-fructofuranose 6-phosphate(2-) ⇌ sedoheptulose 7-phosphate(2-) + D-glyceraldehyde 3-phosphate  (intracellular)
   Genes: APL_0062 or MetaCyc_GHV7_62_MONOMER
   KEGG R01827, R08575

21. ATP:D-fructose-6-phosphate 1-phosphotransferase (MNXR39694_i), EC 2.7.1.11
   H(+) + D-fructofuranose 1,6-bisphosphate(4-) + ADP ⇌ ATP + beta-D-fructofuranose 6-phosphate(2-)  (intracellular)
   Genes: APL_1124 or APL_0624 or APL_1450 or MetaCyc_GHV7_1136_MONOMER
   KEGG R00756, R04779

22. D-Fructose-1,6-bisphosphate 1-phosphohydrolase (MNXR39683_i), EC 3.1.3.11
   H2O + D-fructofuranose 1,6-bisphosphate(4-) ⇌ beta-D-fructofuranose 6-phosphate(2-) + phosphate  (intracellular)
   Genes: APL_0624 or APL_1450 or APL_1124 or MetaCyc_GHV7_633_MONOMER or MetaCyc_GHV7_1485_MONOMER
   KEGG R00762, R04780

23. alpha-D-Glucose 6-phosphate ketol-isomerase (MNXR35757_i), EC 5.3.1.9
   beta-D-fructofuranose 6-phosphate(2-) ⇌ alpha-D-glucose 6-phosphate(2-)  (intracellular)
   Genes: APL_1137 or MetaCyc_GHV7_1149_MONOMER
   KEGG R02740

24. ADP:D-fructose-6-phosphate 1-phosphotransferase (MNXR39702_i), EC 2.7.1.146
   H(+) + AMP + D-fructofuranose 1,6-bisphosphate(4-) ⇌ ADP + beta-D-fructofuranose 6-phosphate(2-)  (intracellular)
   Genes: APL_0624 or APL_1124 or APL_1450
   KEGG R05805, R09084